Organism: Bos taurus
Category: Metabolite Pathway / Metabolic
Propagated by homology from SMP0021008

Reactions among these elements:
1. Dihydroxyacetone phosphate + NADH => Glycerol 3-phosphate + NAD; catalyst: Glycerol-3-phosphate dehydrogenase [NAD(+)], cytoplasmic (GPD1)
2. Myristoleoyl-CoA + Glycerol 3-phosphate => Coenzyme A + LysoPA(14:1(9Z)/0:0); catalyst: Glycerol-3-phosphate acyltransferase (GNPAT)
3. LysoPA(14:1(9Z)/0:0) + Docosadienoyl-CoA => Coenzyme A + PA(14:1(9Z)/22:2(13Z,16Z)); catalyst: 1-Acyl-sn-glycerol-3-phosphate acyltransferase (AGPAT1)
4. PA(14:1(9Z)/22:2(13Z,16Z)) + Water => DG(14:1(9Z)/22:2(13Z,16Z)/0:0) + Phosphate; catalyst: Phosphatidate phosphatase
5. DG(14:1(9Z)/22:2(13Z,16Z)/0:0) + Linoleoyl-CoA => TG(14:1(9Z)/22:2(13Z,16Z)/18:2(9Z,12Z)) + Coenzyme A; catalyst: Diacylglycerol O-acyltransferase

Proteins:
Glycerol-3-phosphate dehydrogenase [NAD(+)], cytoplasmic (GPD1, Q5EA88)

Metabolites:
Coenzyme A; DG(14:1(9Z)/22:2(13Z,16Z)/0:0); Dihydroxyacetone phosphate; Docosadienoyl-CoA; Glycerol 3-phosphate; Hydrogen Ion; Linoleoyl-CoA; LysoPA(14:1(9Z)/0:0); Myristoleoyl-CoA; NAD; NADH; PA(14:1(9Z)/22:2(13Z,16Z)); Phosphate; TG(14:1(9Z)/22:2(13Z,16Z)/18:2(9Z,12Z)); Water

Summary:
A triglyceride (TG, triacylglycerol, TAG, or triacylglyceride) is an ester derived from glycerol and three fatty acids. Triglycerides are the main constituents of body fat in humans and other animals, as well as vegetable fat. They are also present in the blood to enable the bidirectional transference of adipose fat and blood glucose from the liver, and are a major component of human skin oils. (Wikipedia) De novo biosynthesis of triglycerides is also known as the phosphatidic acid pathway, and it is mainly associated with the liver and adipose tissue. All membrane-localized enzymes are coloured dark green in the image. First, dihydroxyacetone phosphate (or glycerone phosphate) from glycolysis is used by the cytosolic enzyme glycerol-3-phosphate dehydrogenase [NAD(+)] to synthesize sn-glycerol 3-phosphate. Second, the mitochondrial outer membrane enzyme glycerol-3-phosphate acyltransferase esterifies an acyl-group to the sn-1 position of sn-glycerol 3-phosphate to form 1-acyl-sn-glycerol 3-phosphate (lysophosphatidic acid or LPA). The next three steps are localized to the endoplasmic reticulum membrane. The enzyme 1-acyl-sn-glycerol-3-phosphate acyltransferase converts LPA into phosphatidic acid (1,2-diacyl-sn-glycerol 3-phosphate) by esterifying an acyl-group to the sn-2 position of the glycerol backbone. Next, magnesium-dependent phosphatidate phosphatase catalyzes the conversion of phosphatidic acid into diacylglycerol. Last, the enzyme diacylglycerol O-acyltransferase synthesizes triacylglycerol from diacylglycerol and a fatty acyl-CoA.

References:
PMID 16305752, PMID 16276094, PMID 11860120, PMID 19393038, PMID 11827942, PMID 12077321

Pathway: De Novo Triacylglycerol Biosynthesis TG(14:1(9Z)/22:2(13Z,16Z)/18:2(9Z,12Z)) (SMP0154309)